Pyrimidine metabolism in Bacteroidales bacterium UBA3543
Subsystem of 1950488.0 (lanl/friendlyNets), a genome-scale metabolic model of Bacteroidales bacterium UBA3543. It holds 46 reactions and 20 genes.
The model file names no subsystems; reactions are grouped by the subsystem or pathway that their identifiers have in BiGG, VMH, KEGG or MetaCyc, so a group may be only a fragment of its pathway.

reaction | equation | compartment | EC | gene rule | PMID
rxn00364_c0: ATP:CMP phosphotransferase | ATP + CMP + H+ <=> ADP + CDP | cytosol | 2.7.4.14, 2.7.4.25 | MDA3823720.1 | -
rxn00409_c0: ATP:CDP phosphotransferase | ATP + CDP => ADP + CTP | cytosol | 2.7.4.6 | - | -
rxn00407_c0: CTP aminohydrolase | H2O + CTP + H+ => NH3 + UTP | cytosol | 3.5.4.13 | MDA3821865.1 | -
rxn00463_c0: Uridine triphosphate pyrophosphohydrolase | H2O + UTP => PPi + 2 H+ + UMP | cytosol | 3.6.1.19, 3.6.1.8 | MDA3821588.1 | -
rxn01129_c0: dATP:uridine 5'-phosphotransferase | dATP + Uridine <=> dADP + H+ + UMP | cytosol | 2.7.1.48 | MDA3821784.1 | -
rxn00708_c0: Uridine 5'-monophosphate phosphohydrolase | H2O + UMP => Phosphate + Uridine | cytosol | 3.1.3.5 | MDA3823972.1 or MDA3823468.1 | -
rxn01516_c0: dTTP:uridine 5'-phosphotransferase | Uridine + TTP => H+ + UMP + dTDP | cytosol | 2.7.1.48 | MDA3821784.1 | -
rxn01370_c0: dGTP:uridine 5'-phosphotransferase | dGTP + Uridine <=> H+ + UMP + dGDP | cytosol | 2.7.1.48 | MDA3821784.1 | -
rxn00119_c0: ATP:UMP phosphotransferase | ATP + H+ + UMP <=> ADP + UDP | cytosol | 2.7.4.14, 2.7.4.22, 2.7.4.4 | MDA3822902.1 | -
rxn01674_c0: dCTP:uridine 5'-phosphotransferase | Uridine + dCTP <=> H+ + UMP + dCDP | cytosol | 2.7.1.48 | MDA3821784.1 | -
rxn01679_c0: dUTP:uridine 5'-phosphotransferase | Uridine + dUTP <=> H+ + UMP + dUDP | cytosol | 2.7.1.48 | MDA3821784.1 | -
rxn00715_c0: ITP:uridine 5'-phosphotransferase | ITP + Uridine <=> IDP + H+ + UMP | cytosol | 2.7.1.48 | MDA3821784.1 | -
rxn01706_c0: dUTP:cytidine 5'-phosphotransferase | dUTP + Cytidine <=> dUDP + CMP + H+ | cytosol | 2.7.1.48 | MDA3821784.1 | -
rxn01219_c0: ATP:dCMP phosphotransferase | dCMP + ATP + H+ <=> dCDP + ADP | cytosol | 2.7.4.14, 2.7.4.25 | MDA3823720.1 | -
rxn01705_c0: dCTP:cytidine 5'-phosphotransferase | dCTP + Cytidine <=> CMP + H+ + dCDP | cytosol | 2.7.1.48 | MDA3821784.1 | -
rxn01510_c0: dGTP:cytidine 5'-phosphotransferase | dGTP + Cytidine <=> CMP + H+ + dGDP | cytosol | 2.7.1.48 | MDA3821784.1 | -
rxn01512_c0: ATP:dTDP phosphotransferase | ATP + dTDP => ADP + TTP | cytosol | 2.7.4.6 | - | -
rxn01515_c0: dTTP:cytidine 5'-phosphotransferase | TTP + Cytidine => CMP + H+ + dTDP | cytosol | 2.7.1.48 | MDA3821784.1 | -
rxn00712_c0: UTP:uridine 5'-phosphotransferase | UTP + Uridine => UDP + H+ + UMP | cytosol | 2.7.1.48 | MDA3821784.1 | -
rxn00713_c0: GTP:uridine 5'-phosphotransferase | GTP + Uridine => GDP + H+ + UMP | cytosol | 2.7.1.48 | MDA3821784.1 | -
rxn00709_c0: ATP:uridine 5'-phosphotransferase | ATP + Uridine => ADP + H+ + UMP | cytosol | 2.7.1.48 | MDA3821784.1 | -
rxn01128_c0: dATP:cytidine 5'-phosphotransferase | dATP + Cytidine <=> CMP + H+ + dADP | cytosol | 2.7.1.48 | MDA3821784.1 | -
rxn00412_c0: UTP:L-glutamine amido-ligase (ADP-forming) | H2O + ATP + L-Glutamine + UTP => ADP + Phosphate + L-Glutamate + CTP + 2 H+ | cytosol | 6.3.4.2 | MDA3824074.1 | -
rxn00367_c0: CTP diphosphohydrolase (diphosphate-forming) | H2O + CTP => PPi + CMP + 2 H+ | cytosol | 3.6.1.-, 3.6.1.65, 3.6.1.8 | MDA3821588.1 | -
rxn00410_c0: UTP:ammonia ligase(ADP-forming) | ATP + NH3 + UTP => ADP + Phosphate + CTP + 2 H+ | cytosol | 6.3.4.2 | MDA3824074.1 | -
rxn00368_c0: UTP:cytidine 5'-phosphotransferase | UTP + Cytidine => UDP + CMP + H+ | cytosol | 2.7.1.48 | MDA3821784.1 | -
rxn00710_c0: orotidine-5'-phosphate carboxy-lyase (UMP-forming) | Orotidylic acid + H+ => UMP + CO2 | cytosol | 4.1.1.23 | MDA3823081.1 | -
rxn01465_c0: (S)-Dihydroorotate amidohydrolase | H2O + S-Dihydroorotate <=> N-Carbamoyl-L-aspartate + H+ | cytosol | 3.5.2.3 | MDA3823709.1 | -
rxn00363_c0: Cytidine-5'-monophosphate phosphohydrolase | H2O + CMP => Phosphate + Cytidine | cytosol | 3.1.3.5, 3.1.3.91 | MDA3823972.1 or MDA3823468.1 | -
rxn00369_c0: GTP:cytidine 5'-phosphotransferase | GTP + Cytidine => GDP + CMP + H+ | cytosol | 2.7.1.-, 2.7.1.48 | MDA3821784.1 | -
rxn00365_c0: ATP:cytidine 5'-phosphotransferase | ATP + Cytidine => ADP + CMP + H+ | cytosol | 2.7.1.-, 2.7.1.213, 2.7.1.48 | MDA3821784.1 | -
rxn00414_c0: hydrogen-carbonate:L-glutamine amido-ligase (ADP-forming, carbamate-phosphorylating) | H2O + 2 ATP + L-Glutamine + H2CO3 => 2 ADP + Phosphate + L-Glutamate + 2 H+ + Carbamoylphosphate | cytosol | 6.3.5.5 | (MDA3821499.1 or MDA3823708.1) and MDA3824177.1 | -
rxn01018_c0: Carbamoyl-phosphate:L-aspartate carbamoyltransferase | L-Aspartate + Carbamoylphosphate => Phosphate + H+ + N-Carbamoyl-L-aspartate | cytosol | 2.1.3.2 | MDA3821112.1 | -
rxn01672_c0: dCTP aminohydrolase | H2O + H+ + dCTP => NH3 + dUTP | cytosol | 3.5.4.13 | MDA3821865.1 | -
rxn01519_c0: dUTP nucleotidohydrolase | H2O + dUTP => PPi + 2 H+ + dUMP | cytosol | 3.6.1.19, 3.6.1.23 | MDA3822974.1 | -
rxn01521_c0: 2'-Deoxyuridine 5'-monophosphate phosphohydrolase | H2O + dUMP => Phosphate + Deoxyuridine | cytosol | 3.1.3.5 | MDA3823972.1 or MDA3823972.1 or MDA3823468.1 | -
rxn01799_c0: deoxyuridine:orthophosphate 2-deoxy-D-ribosyltransferase | Phosphate + Deoxyuridine <=> Uracil + deoxyribose-1-phosphate | cytosol | 2.4.2.1, 2.4.2.23, 2.4.2.3 | MDA3821671.1 | -
rxn00711_c0: UMP:diphosphate phospho-alpha-D-ribosyltransferase | Uracil + PRPP => PPi + H+ + UMP | cytosol | 2.4.2.9 | MDA3821113.1 and MDA3823809.1 | -
rxn05289_c0: NADPH:oxidized-thioredoxin oxidoreductase | NADPH + H+ + trdox <=> NADP + trdrd | cytosol | 1.6.4.5, 1.8.1.9 | MDA3821547.1 | -
rxn00117_c0: ATP:UDP phosphotransferase | ATP + UDP => ADP + UTP | cytosol | 2.7.4.6 | - | -
rxn01218_c0: 2'-Deoxycytidine 5'-monophosphate phosphohydrolase | H2O + dCMP => Deoxycytidine + Phosphate | cytosol | 3.1.3.-, 3.1.3.5 | MDA3823468.1 or MDA3823972.1 | -
rxn01220_c0: ATP:deoxycitidine 5'-phosphotransferase | ATP + Deoxycytidine => ADP + H+ + dCMP | cytosol | 2.7.1.145, 2.7.1.74 | - | -
rxn01217_c0: dCMP aminohydrolase | H2O + H+ + dCMP => dUMP + NH3 | cytosol | 3.5.4.12 | MDA3821152.1 | -
rxn01145_c0: Thymidylate 5'-phosphohydrolase | dTMP + H2O => Phosphate + Thymidine | cytosol | 3.1.3.35, 3.1.3.5 | MDA3823972.1 or MDA3823468.1 | -
rxn01143_c0: ATP:thymidine 5'-phosphotransferase | ATP + Thymidine => ADP + H+ + dTMP | cytosol | 2.7.1.21 | - | -
rxn01513_c0: ATP:dTMP phosphotransferase | ATP + H+ + dTMP => ADP + dTDP | cytosol | 2.7.4.12, 2.7.4.13, 2.7.4.9 | - | -

Genes: MDA3823720.1, MDA3821784.1, MDA3823468.1, MDA3823972.1, MDA3823081.1, MDA3821152.1, MDA3823709.1, MDA3821588.1, MDA3821113.1, MDA3823809.1, MDA3824074.1, MDA3821112.1, MDA3821865.1, MDA3821499.1, MDA3823708.1, MDA3824177.1, MDA3822902.1, MDA3821671.1, MDA3822974.1, MDA3821547.1